# Phosphatidylethanolamine Biosynthesis PE(20:3(5Z,8Z,11Z)/20:3(8Z,11Z,14Z)) (SMP0071616, PW072632)

Organism: Mus musculus
Category: Metabolic
Propagated by homology from PW016378

## Description
Phosphatidylethanolamines (PE) are a class of phospholipids that incorporate a phosphoric acid headgroup into a diacylglycerol backbone. They are the second most abundant phospholipid in eukaryotic cell membranes, and contrary to phosphatidylcholine, it is concentrated with phosphatidylserine in the cell membrane's inner leaflet. In the visualization, all enzymes that are dark green in colour are membrane-localized. The first pathway synthesizes phosphatidylethanolamine from ethanolamine via the Kennedy pathway. First, the cytosol-localized enzyme choline/ethanolamine kinase catalyzes the conversion of choline into phosphocholine. Second, choline-phosphate cytidylyltransferase, localized to the endoplasmic reticulum membrane, catalyzes the conversion of phosphocholine to CDP-choline. Last, choline/ethanolaminephosphotransferase catalyzes phosphatidylcholine biosynthesis from CDP-choline. It requires either magnesium or manganese ions as cofactors. Phosphatidylethanolamine is also synthesized from phosphatidylserine at the mitochondrial inner membrane by phosphatidylserine decarboxylase. Phosphatidylserine, itself, is synthesized using a base-exchange reaction with phosphatidylcholine. This reaction is catalyzed by phosphatidylserine synthase which is located in the endoplasmic reticulum membrane.

## Proteins
Phosphatidylserine synthase 1 (Ptdss1, Q99LH2); Ethanolamine-phosphate cytidylyltransferase (Pcyt2, Q922E4); Choline kinase alpha (Chka, O54804); Choline/ethanolaminephosphotransferase 1 (Cept1, Q8BGS7); Phosphatidylserine decarboxylase proenzyme, mitochondrial (Pisd, Q8BSF4)

## Metabolites
Adenosine diphosphate; Adenosine triphosphate; CDP-Ethanolamine; Carbon dioxide; Choline; Cytidine monophosphate; Cytidine triphosphate; DG(20:3(5Z,8Z,11Z)/20:3(8Z,11Z,14Z)/0:0); Ethanolamine; Hydrogen Ion; L-Serine; O-Phosphoethanolamine; PC(20:3(5Z,8Z,11Z)/20:3(8Z,11Z,14Z)); PE(20:3(5Z,8Z,11Z)/20:3(8Z,11Z,14Z)); PS(20:3(5Z,8Z,11Z)/20:3(8Z,11Z,14Z)); Pyrophosphate

## Reactions and transport
1. L-Serine + PC(20:3(5Z,8Z,11Z)/20:3(8Z,11Z,14Z)) => PS(20:3(5Z,8Z,11Z)/20:3(8Z,11Z,14Z)) + Choline; enzyme: Phosphatidylserine synthase 1 (Ptdss1); EC 2.7.8.-
2. Transport: PS(20:3(5Z,8Z,11Z)/20:3(8Z,11Z,14Z)) [Endoplasmic Reticulum Membrane] => PS(20:3(5Z,8Z,11Z)/20:3(8Z,11Z,14Z)) [Mitochondrial Inner Membrane]
3. PS(20:3(5Z,8Z,11Z)/20:3(8Z,11Z,14Z)) => Carbon dioxide + PE(20:3(5Z,8Z,11Z)/20:3(8Z,11Z,14Z)); enzyme: Phosphatidylserine decarboxylase proenzyme, mitochondrial (Pisd)
4. Transport: PE(20:3(5Z,8Z,11Z)/20:3(8Z,11Z,14Z)) [Endoplasmic Reticulum Membrane] => PE(20:3(5Z,8Z,11Z)/20:3(8Z,11Z,14Z)) [Mitochondrial Inner Membrane]
5. Ethanolamine + Adenosine triphosphate => Adenosine diphosphate + Hydrogen Ion + O-Phosphoethanolamine; enzyme: Choline kinase alpha (Chka); EC 2.7.1.82
6. Cytidine triphosphate + O-Phosphoethanolamine => CDP-Ethanolamine + Pyrophosphate; enzyme: Ethanolamine-phosphate cytidylyltransferase (Pcyt2); EC 2.7.7.14
7. CDP-Ethanolamine + DG(20:3(5Z,8Z,11Z)/20:3(8Z,11Z,14Z)/0:0) => Cytidine monophosphate + PE(20:3(5Z,8Z,11Z)/20:3(8Z,11Z,14Z)); enzyme: Choline/ethanolaminephosphotransferase 1 (Cept1)

## Linked pathways
Phosphatidylcholine Biosynthesis via PC(20:3(5Z,8Z,11Z)/20:3(8Z,11Z,14Z))